One subsystem of Prevotella_pallens_ATCC_700821 (opencobra/cobratoolbox), a genome-scale metabolic model of Prevotella pallens ATCC 700821: 10 reactions and 5 genes.

1. S-adenosylhomocysteine nucleosidase reversible, EC 3.2.2.9
   H2O + S-Adenosyl-L-homocysteine ⇌ Adenine + S-Ribosyl-L-homocysteine  (cytosol)
   Genes: g.28900.CDS.1560 and g.28900.CDS.1560

2. ribosylhomocysteinase
   H2O + S-Ribosyl-L-homocysteine → L-homocysteine + D-ribose  (cytosol)

3. cystathionine beta-synthase, EC 4.2.1.22
   L-homocysteine + L-serine → H2O + L-cystathionine  (cytosol)

4. cystathionine g-lyase, EC 4.4.1.1
   H2O + L-cystathionine → Ammonium + L-cysteine + 2-Oxobutanoate  (cytosol)

5. cysteine synthase (Thiosulfate)
   O-Acetyl-L-serine + Reduced thioredoxin + thiosulfate(2-) ⇌ H+ + acetate + L-cysteine + Oxidized thioredoxin + Sulfite  (cytosol)

6. S-ribosylhomocysteine cleavage enzyme, EC 4.4.1.21
   S-Ribosyl-L-homocysteine → L-homocysteine + 4,5-dihydroxy-2,3-pentanedione  (cytosol)
   Genes: g.28900.CDS.1572

7. methionine adenosyltransferase, EC 2.5.1.6
   H2O + ATP + L-methionine → phosphate + Diphosphate + S-Adenosyl-L-methionine  (cytosol)
   Genes: g.28900.CDS.299

8. Serine acetyltransferase (EC 2.3.1.30)
   Acetyl-CoA + L-serine → CoA + O-Acetyl-L-serine  (cytosol)
   Genes: 997353.4.peg.1004

9. cysteine synthase, EC 2.5.1.47, 2.5.1.65
   O-Acetyl-L-serine + Hydrogen sulfide → H+ + acetate + L-cysteine  (cytosol)

10. L-serine ammonia-lyase Glycine, serine and threonine metabolism EC:4.3.1.17
   L-serine → Ammonium + pyruvate  (cytosol)
   Genes: g.28900.CDS.2448

Genes: g.28900.CDS.1560, g.28900.CDS.299, g.28900.CDS.1572, 997353.4.peg.1004, g.28900.CDS.2448

Subsystem: Methionine and cysteine metabolism